A KEGG organism pathway
Organism: Burkholderia sp. PAMC 28687 (Prokaryotes > Bacteria > Betaproteobacteria > Burkholderia)
Genes are placed on KEGG's reference pathway by orthology. The organism may not use every step.

## Reactions
  1-Acyl-sn-glycerol 3-phosphate => Phosphatidate. Phosphatidate + CoA <=> 1-Acyl-sn-glycerol 3-phosphate + Acyl-CoA (R02241, EC 2.3.1.51). Catalysed by 1-acyl-sn-glycerol-3-phosphate acyltransferase: AX768_01835, AX768_12180, AX768_24270.
  1-Acylglycerol => Glycerol. 1-Acylglycerol + H2O <=> Glycerol + Fatty acid (R01351, EC 3.1.1.23). Catalysed by acylglycerol lipase: AX768_11170.
  Glycerol => sn-Glycerol 3-phosphate. ATP + Glycerol <=> ADP + sn-Glycerol 3-phosphate (R00847, EC 2.7.1.30). Catalysed by glycerol kinase: glpK (AX768_21655).
  Acyl phosphate + sn-Glycerol 3-phosphate => 1-Acyl-sn-glycerol 3-phosphate. Acyl phosphate + sn-Glycerol 3-phosphate <=> 1-Acyl-sn-glycerol 3-phosphate + Orthophosphate (R12241, EC 2.3.1.275). Catalysed by acyl phosphate:glycerol-3-phosphate acyltransferase: AX768_12455.
  1,2-Diacyl-sn-glycerol => Phosphatidate. ATP + 1,2-Diacyl-sn-glycerol <=> ADP + Phosphatidate (R02240, EC 2.7.1.107). Catalysed by diacylglycerol kinase (ATP): AX768_10160.
  Digalactosyl-diacylglycerol => 1,2-Diacyl-3-beta-D-galactosyl-sn-glycerol. Digalactosyl-diacylglycerol + H2O <=> 1,2-Diacyl-3-beta-D-galactosyl-sn-glycerol + D-Galactose (R04470, EC 3.2.1.22). Catalysed by alpha-galactosidase: AX768_18390.
  1,2-Diacyl-sn-glycerol => 1,2-Diacyl-3-alpha-D-glucosyl-sn-glycerol. UDP-glucose + 1,2-Diacyl-sn-glycerol <=> UDP + 1,2-Diacyl-3-alpha-D-glucosyl-sn-glycerol (R10850, EC 2.4.1.337). Catalysed by 1,2-diacylglycerol 3-alpha-glucosyltransferase/glucuronosyltransferase: AX768_10155.
  Glycerol <=> Glycerone. Glycerol + NAD+ <=> Glycerone + NADH + H+ (R01034, EC 1.1.1.6). Catalysed by glycerol dehydrogenase: AX768_07600.
  Glycerone => Glycerone phosphate. Phosphoenolpyruvate + Glycerone <=> Pyruvate + Glycerone phosphate (R01012, EC 2.7.1.121). Catalysed by phosphoenolpyruvate---glycerone phosphotransferase subunit DhaK: AX768_19340; phosphoenolpyruvate---glycerone phosphotransferase subunit DhaL: AX768_19345.
  D-Glyceraldehyde <=> D-Glycerate. D-Glyceraldehyde + NAD+ + H2O <=> D-Glycerate + NADH + H+ (R01752, EC 1.2.1.3). Catalysed by aldehyde dehydrogenase (NAD+): AX768_11420, AX768_16900, AX768_20750, AX768_20835, AX768_27445.
  D-Glycerate => 2-Phospho-D-glycerate. D-Glycerate + ATP <=> 2-Phospho-D-glycerate + ADP (R08572, EC 2.7.1.165). Catalysed by glycerate 2-kinase: AX768_06605.
  Glycerol <=> D-Glyceraldehyde. Glycerol + NADP+ <=> D-Glyceraldehyde + NADPH + H+ (R01041, EC 1.1.1.2). Catalysed by alcohol dehydrogenase (NADP+): AX768_11000, AX768_15820.

The pathway described above: Glycerolipid metabolism - Burkholderia sp. PAMC 28687
KEGG pathway bui00561
Class: Metabolism > Lipid metabolism
